N-glycan degradation in Helicobacter pylori Hp H 19
Subsystem of AGORA2 Helicobacter pylori Hp H 19, a genome-scale metabolic model of Helicobacter pylori Hp H 19, version 2.01. It holds 3 reactions and 3 genes.
Reactions are grouped by the subsystem they have in other AGORA2 strains.

- CMP-N-acetyl-beta-neuraminate(2-) + alpha-N-acetylneuraminosyl-(2->3)-beta-D-galactosyl-(1->4)-beta-D-glucosylceramide(1-) <=> CMP + GD3 + H+ in the cytoplasm. CMP-N-acetylneuraminate:alpha-N-acetylneuraminyl-2,3-beta-D-galactoside alpha-2,8-N-acetylneuraminyltransferase, encoded by AYS47_RS05970.
- alpha-N-Acetylneuraminyl-2,3-beta-D-galactosyl-R + CMP-N-acetyl-beta-neuraminate(2-) <=> alpha-N-Acetylneuraminyl-2,8-alpha-N-acetylneuraminyl-2,3-beta-D- galactosyl-R + CMP + H+ in the cytoplasm. CMP-N-acetylneuraminate:alpha-N-acetylneuraminyl-2,3-beta-D-galactoside alpha-2,8-N-acetylneuraminyltransferase, encoded by AYS47_RS05970.
- D-Galactosyl-1,4-beta-D-glucosyl-R + UDP-D-galactose(2-) <=> D-Galactosyl-1,3-beta-D-galactosyl-1,4-beta-D-glucosyl-R + H+ + UDP in the cytoplasm. UDP-alpha-D-galactose:D-galactosyl-(1->4)-beta-D-glucosyl-R 3-beta-galactosyltransferase, encoded by WP_001142271.1 or AYS47_RS05655.